Organism: Homo sapiens

Pathways:
Cardiolipin Biosynthesis CL(a-13:0/a-25:0/i-14:0/a-25:0) (SMP45083); Cardiolipin Biosynthesis CL(a-13:0/a-25:0/i-14:0/i-12:0) (SMP45084); Cardiolipin Biosynthesis CL(a-13:0/a-25:0/i-14:0/i-13:0) (SMP45085); Cardiolipin Biosynthesis CL(a-13:0/a-25:0/i-14:0/i-14:0) (SMP45086); Cardiolipin Biosynthesis CL(a-13:0/a-25:0/i-14:0/i-15:0) (SMP45087); Cardiolipin Biosynthesis CL(a-13:0/a-25:0/i-14:0/i-16:0) (SMP45088); Cardiolipin Biosynthesis CL(a-13:0/a-25:0/i-14:0/i-17:0) (SMP45089); Cardiolipin Biosynthesis CL(a-13:0/a-25:0/i-14:0/i-18:0) (SMP45090); Cardiolipin Biosynthesis CL(a-13:0/a-25:0/i-14:0/i-19:0) (SMP45091); Cardiolipin Biosynthesis CL(a-13:0/a-25:0/i-14:0/i-20:0) (SMP45092); Cardiolipin Biosynthesis CL(a-13:0/a-25:0/i-14:0/i-21:0) (SMP45093); Cardiolipin Biosynthesis CL(a-13:0/a-25:0/i-14:0/i-22:0) (SMP45094); Cardiolipin Biosynthesis CL(a-13:0/a-25:0/i-14:0/i-24:0) (SMP45095); Cardiolipin Biosynthesis CL(a-13:0/a-25:0/i-15:0/18:2(9Z,11Z)) (SMP45096); Cardiolipin Biosynthesis CL(a-13:0/a-25:0/i-15:0/a-13:0) (SMP45097); Cardiolipin Biosynthesis CL(a-13:0/a-25:0/i-15:0/a-15:0) (SMP45098); Cardiolipin Biosynthesis CL(a-13:0/a-25:0/i-15:0/a-17:0) (SMP45099); Cardiolipin Biosynthesis CL(a-13:0/a-25:0/i-15:0/a-21:0) (SMP45100); Cardiolipin Biosynthesis CL(a-13:0/a-25:0/i-15:0/a-25:0) (SMP45101); Cardiolipin Biosynthesis CL(a-13:0/a-25:0/i-15:0/i-12:0) (SMP45102); Cardiolipin Biosynthesis CL(a-13:0/a-25:0/i-15:0/i-13:0) (SMP45103); Cardiolipin Biosynthesis CL(a-13:0/a-25:0/i-15:0/i-14:0) (SMP45104); Cardiolipin Biosynthesis CL(a-13:0/a-25:0/i-15:0/i-15:0) (SMP45105); Cardiolipin Biosynthesis CL(a-13:0/a-25:0/i-15:0/i-16:0) (SMP45106); Cardiolipin Biosynthesis CL(a-13:0/a-25:0/i-15:0/i-17:0) (SMP45107); Cardiolipin Biosynthesis CL(a-13:0/a-25:0/i-15:0/i-18:0) (SMP45108); Cardiolipin Biosynthesis CL(a-13:0/a-25:0/i-15:0/i-19:0) (SMP45109); Cardiolipin Biosynthesis CL(a-13:0/a-25:0/i-15:0/i-20:0) (SMP45110); Cardiolipin Biosynthesis CL(a-13:0/a-25:0/i-15:0/i-21:0) (SMP45111); Cardiolipin Biosynthesis CL(a-13:0/a-25:0/i-15:0/i-22:0) (SMP45112); Cardiolipin Biosynthesis CL(a-13:0/a-25:0/i-15:0/i-24:0) (SMP45113); Cardiolipin Biosynthesis CL(a-13:0/a-25:0/i-16:0/18:2(9Z,11Z)) (SMP45114); Cardiolipin Biosynthesis CL(a-13:0/a-25:0/i-16:0/a-13:0) (SMP45115); Cardiolipin Biosynthesis CL(a-13:0/a-25:0/i-16:0/a-15:0) (SMP45116); Cardiolipin Biosynthesis CL(a-13:0/a-25:0/i-16:0/a-17:0) (SMP45117); Cardiolipin Biosynthesis CL(a-13:0/a-25:0/i-16:0/a-21:0) (SMP45118); Cardiolipin Biosynthesis CL(a-13:0/a-25:0/i-16:0/a-25:0) (SMP45119); Cardiolipin Biosynthesis CL(a-13:0/a-25:0/i-16:0/i-12:0) (SMP45120); Cardiolipin Biosynthesis CL(a-13:0/a-25:0/i-16:0/i-13:0) (SMP45121); Cardiolipin Biosynthesis CL(a-13:0/a-25:0/i-16:0/i-14:0) (SMP45122); Cardiolipin Biosynthesis CL(a-13:0/a-25:0/i-16:0/i-15:0) (SMP45123); Cardiolipin Biosynthesis CL(a-13:0/a-25:0/i-16:0/i-16:0) (SMP45124); Cardiolipin Biosynthesis CL(a-13:0/a-25:0/i-16:0/i-17:0) (SMP45125); Cardiolipin Biosynthesis CL(a-13:0/a-25:0/i-16:0/i-18:0) (SMP45126); Cardiolipin Biosynthesis CL(a-13:0/a-25:0/i-16:0/i-19:0) (SMP45127); Cardiolipin Biosynthesis CL(a-13:0/a-25:0/i-16:0/i-20:0) (SMP45128); Cardiolipin Biosynthesis CL(a-13:0/a-25:0/i-16:0/i-21:0) (SMP45129); Cardiolipin Biosynthesis CL(a-13:0/a-25:0/i-16:0/i-22:0) (SMP45130); Cardiolipin Biosynthesis CL(a-13:0/a-25:0/i-16:0/i-24:0) (SMP45131); Cardiolipin Biosynthesis CL(a-13:0/a-25:0/i-17:0/18:2(9Z,11Z)) (SMP45132); Cardiolipin Biosynthesis CL(a-13:0/a-25:0/i-17:0/a-13:0) (SMP45133); Cardiolipin Biosynthesis CL(a-13:0/a-25:0/i-17:0/a-15:0) (SMP45134); Cardiolipin Biosynthesis CL(a-13:0/a-25:0/i-17:0/a-17:0) (SMP45135); Cardiolipin Biosynthesis CL(a-13:0/a-25:0/i-17:0/a-21:0) (SMP45136); Cardiolipin Biosynthesis CL(a-13:0/a-25:0/i-17:0/a-25:0) (SMP45137); Cardiolipin Biosynthesis CL(a-13:0/a-25:0/i-17:0/i-12:0) (SMP45138); Cardiolipin Biosynthesis CL(a-13:0/a-25:0/i-17:0/i-13:0) (SMP45139); Cardiolipin Biosynthesis CL(a-13:0/a-25:0/i-17:0/i-14:0) (SMP45140); Cardiolipin Biosynthesis CL(a-13:0/a-25:0/i-17:0/i-15:0) (SMP45141); Cardiolipin Biosynthesis CL(a-13:0/a-25:0/i-17:0/i-16:0) (SMP45142); Cardiolipin Biosynthesis CL(a-13:0/a-25:0/i-17:0/i-17:0) (SMP45143); Cardiolipin Biosynthesis CL(a-13:0/a-25:0/i-17:0/i-18:0) (SMP45144); Cardiolipin Biosynthesis CL(a-13:0/a-25:0/i-17:0/i-19:0) (SMP45145); Cardiolipin Biosynthesis CL(a-13:0/a-25:0/i-17:0/i-20:0) (SMP45146); Cardiolipin Biosynthesis CL(a-13:0/a-25:0/i-17:0/i-21:0) (SMP45147); Cardiolipin Biosynthesis CL(a-13:0/a-25:0/i-17:0/i-22:0) (SMP45148); Cardiolipin Biosynthesis CL(a-13:0/a-25:0/i-17:0/i-24:0) (SMP45149); Cardiolipin Biosynthesis CL(a-13:0/a-25:0/i-18:0/18:2(9Z,11Z)) (SMP45150); Cardiolipin Biosynthesis CL(a-13:0/a-25:0/i-18:0/a-13:0) (SMP45151); Cardiolipin Biosynthesis CL(a-13:0/a-25:0/i-18:0/a-15:0) (SMP45152); Cardiolipin Biosynthesis CL(a-13:0/a-25:0/i-18:0/a-17:0) (SMP45153); Cardiolipin Biosynthesis CL(a-13:0/a-25:0/i-18:0/a-21:0) (SMP45154); Cardiolipin Biosynthesis CL(a-13:0/a-25:0/i-18:0/a-25:0) (SMP45155); Cardiolipin Biosynthesis CL(a-13:0/a-25:0/i-18:0/i-12:0) (SMP45156); Cardiolipin Biosynthesis CL(a-13:0/a-25:0/i-18:0/i-13:0) (SMP45157); Cardiolipin Biosynthesis CL(a-13:0/a-25:0/i-18:0/i-14:0) (SMP45158); Cardiolipin Biosynthesis CL(a-13:0/a-25:0/i-18:0/i-15:0) (SMP45159); Cardiolipin Biosynthesis CL(a-13:0/a-25:0/i-18:0/i-16:0) (SMP45160); Cardiolipin Biosynthesis CL(a-13:0/a-25:0/i-18:0/i-17:0) (SMP45161); Cardiolipin Biosynthesis CL(a-13:0/a-25:0/i-18:0/i-18:0) (SMP45162); Cardiolipin Biosynthesis CL(a-13:0/a-25:0/i-18:0/i-19:0) (SMP45163); Cardiolipin Biosynthesis CL(a-13:0/a-25:0/i-18:0/i-20:0) (SMP45164); Cardiolipin Biosynthesis CL(a-13:0/a-25:0/i-18:0/i-21:0) (SMP45165); Cardiolipin Biosynthesis CL(a-13:0/a-25:0/i-18:0/i-22:0) (SMP45166); Cardiolipin Biosynthesis CL(a-13:0/a-25:0/i-18:0/i-24:0) (SMP45167); Cardiolipin Biosynthesis CL(a-13:0/a-25:0/i-19:0/18:2(9Z,11Z)) (SMP45168); Cardiolipin Biosynthesis CL(a-13:0/a-25:0/i-19:0/a-13:0) (SMP45169); Cardiolipin Biosynthesis CL(a-13:0/a-25:0/i-19:0/a-15:0) (SMP45170); Cardiolipin Biosynthesis CL(a-13:0/a-25:0/i-19:0/a-17:0) (SMP45171); Cardiolipin Biosynthesis CL(a-13:0/a-25:0/i-19:0/a-21:0) (SMP45172); Cardiolipin Biosynthesis CL(a-13:0/a-25:0/i-19:0/a-25:0) (SMP45173); Cardiolipin Biosynthesis CL(a-13:0/a-25:0/i-19:0/i-12:0) (SMP45174); Cardiolipin Biosynthesis CL(a-13:0/a-25:0/i-19:0/i-13:0) (SMP45175); Cardiolipin Biosynthesis CL(a-13:0/a-25:0/i-19:0/i-14:0) (SMP45176); Cardiolipin Biosynthesis CL(a-13:0/a-25:0/i-19:0/i-15:0) (SMP45177); Cardiolipin Biosynthesis CL(a-13:0/a-25:0/i-19:0/i-16:0) (SMP45178); Cardiolipin Biosynthesis CL(a-13:0/a-25:0/i-19:0/i-17:0) (SMP45179); Cardiolipin Biosynthesis CL(a-13:0/a-25:0/i-19:0/i-18:0) (SMP45180); Cardiolipin Biosynthesis CL(a-13:0/a-25:0/i-19:0/i-19:0) (SMP45181); Cardiolipin Biosynthesis CL(a-13:0/a-25:0/i-19:0/i-20:0) (SMP45182); Cardiolipin Biosynthesis CL(a-13:0/a-25:0/i-19:0/i-21:0) (SMP45183); Cardiolipin Biosynthesis CL(a-13:0/a-25:0/i-19:0/i-22:0) (SMP45184); Cardiolipin Biosynthesis CL(a-13:0/a-25:0/i-19:0/i-24:0) (SMP45185); Cardiolipin Biosynthesis CL(a-13:0/a-25:0/i-20:0/18:2(9Z,11Z)) (SMP45186); Cardiolipin Biosynthesis CL(a-13:0/a-25:0/i-20:0/a-13:0) (SMP45187); Cardiolipin Biosynthesis CL(a-13:0/a-25:0/i-20:0/a-15:0) (SMP45188); Cardiolipin Biosynthesis CL(a-13:0/a-25:0/i-20:0/a-17:0) (SMP45189); Cardiolipin Biosynthesis CL(a-13:0/a-25:0/i-20:0/a-21:0) (SMP45190); Cardiolipin Biosynthesis CL(a-13:0/a-25:0/i-20:0/a-25:0) (SMP45191); Cardiolipin Biosynthesis CL(a-13:0/a-25:0/i-20:0/i-12:0) (SMP45192); Cardiolipin Biosynthesis CL(a-13:0/a-25:0/i-20:0/i-13:0) (SMP45193); Cardiolipin Biosynthesis CL(a-13:0/a-25:0/i-20:0/i-14:0) (SMP45194); Cardiolipin Biosynthesis CL(a-13:0/a-25:0/i-20:0/i-15:0) (SMP45195); Cardiolipin Biosynthesis CL(a-13:0/a-25:0/i-20:0/i-16:0) (SMP45196); Cardiolipin Biosynthesis CL(a-13:0/a-25:0/i-20:0/i-17:0) (SMP45197); Cardiolipin Biosynthesis CL(a-13:0/a-25:0/i-20:0/i-18:0) (SMP45198); Cardiolipin Biosynthesis CL(a-13:0/a-25:0/i-20:0/i-19:0) (SMP45199); Cardiolipin Biosynthesis CL(a-13:0/a-25:0/i-20:0/i-20:0) (SMP45200); Cardiolipin Biosynthesis CL(a-13:0/a-25:0/i-20:0/i-21:0) (SMP45201); Cardiolipin Biosynthesis CL(a-13:0/a-25:0/i-20:0/i-22:0) (SMP45202); Cardiolipin Biosynthesis CL(a-13:0/a-25:0/i-20:0/i-24:0) (SMP45203); Cardiolipin Biosynthesis CL(a-13:0/a-25:0/i-21:0/18:2(9Z,11Z)) (SMP45204); Cardiolipin Biosynthesis CL(a-13:0/a-25:0/i-21:0/a-13:0) (SMP45205); Cardiolipin Biosynthesis CL(a-13:0/a-25:0/i-21:0/a-15:0) (SMP45206); Cardiolipin Biosynthesis CL(a-13:0/a-25:0/i-21:0/a-17:0) (SMP45207); Cardiolipin Biosynthesis CL(a-13:0/a-25:0/i-21:0/a-21:0) (SMP45208); Cardiolipin Biosynthesis CL(a-13:0/a-25:0/i-21:0/a-25:0) (SMP45209); Cardiolipin Biosynthesis CL(a-13:0/a-25:0/i-21:0/i-12:0) (SMP45210); Cardiolipin Biosynthesis CL(a-13:0/a-25:0/i-21:0/i-13:0) (SMP45211); Cardiolipin Biosynthesis CL(a-13:0/a-25:0/i-21:0/i-14:0) (SMP45212); Cardiolipin Biosynthesis CL(a-13:0/a-25:0/i-21:0/i-15:0) (SMP45213); Cardiolipin Biosynthesis CL(a-13:0/a-25:0/i-21:0/i-16:0) (SMP45214); Cardiolipin Biosynthesis CL(a-13:0/a-25:0/i-21:0/i-17:0) (SMP45215); Cardiolipin Biosynthesis CL(a-13:0/a-25:0/i-21:0/i-18:0) (SMP45216); Cardiolipin Biosynthesis CL(a-13:0/a-25:0/i-21:0/i-19:0) (SMP45217); Cardiolipin Biosynthesis CL(a-13:0/a-25:0/i-21:0/i-20:0) (SMP45218); Cardiolipin Biosynthesis CL(a-13:0/a-25:0/i-21:0/i-21:0) (SMP45219); Cardiolipin Biosynthesis CL(a-13:0/a-25:0/i-21:0/i-22:0) (SMP45220); Cardiolipin Biosynthesis CL(a-13:0/a-25:0/i-21:0/i-24:0) (SMP45221); Cardiolipin Biosynthesis CL(a-13:0/a-25:0/i-22:0/18:2(9Z,11Z)) (SMP45222); Cardiolipin Biosynthesis CL(a-13:0/a-25:0/i-22:0/a-13:0) (SMP45223); Cardiolipin Biosynthesis CL(a-13:0/a-25:0/i-22:0/a-15:0) (SMP45224); Cardiolipin Biosynthesis CL(a-13:0/a-25:0/i-22:0/a-17:0) (SMP45225); Cardiolipin Biosynthesis CL(a-13:0/a-25:0/i-22:0/a-21:0) (SMP45226); Cardiolipin Biosynthesis CL(a-13:0/a-25:0/i-22:0/a-25:0) (SMP45227); Cardiolipin Biosynthesis CL(a-13:0/a-25:0/i-22:0/i-12:0) (SMP45228); Cardiolipin Biosynthesis CL(a-13:0/a-25:0/i-22:0/i-13:0) (SMP45229); Cardiolipin Biosynthesis CL(a-13:0/a-25:0/i-22:0/i-14:0) (SMP45230); Cardiolipin Biosynthesis CL(a-13:0/a-25:0/i-22:0/i-15:0) (SMP45231); Cardiolipin Biosynthesis CL(a-13:0/a-25:0/i-22:0/i-16:0) (SMP45232); Cardiolipin Biosynthesis CL(a-13:0/a-25:0/i-22:0/i-17:0) (SMP45233); Cardiolipin Biosynthesis CL(a-13:0/a-25:0/i-22:0/i-18:0) (SMP45234); Cardiolipin Biosynthesis CL(a-13:0/a-25:0/i-22:0/i-19:0) (SMP45235); Cardiolipin Biosynthesis CL(a-13:0/a-25:0/i-22:0/i-20:0) (SMP45236); Cardiolipin Biosynthesis CL(a-13:0/a-25:0/i-22:0/i-21:0) (SMP45237); Cardiolipin Biosynthesis CL(a-13:0/a-25:0/i-22:0/i-22:0) (SMP45238); Cardiolipin Biosynthesis CL(a-13:0/a-25:0/i-22:0/i-24:0) (SMP45239); Cardiolipin Biosynthesis CL(a-13:0/a-25:0/i-24:0/18:2(9Z,11Z)) (SMP45240); Cardiolipin Biosynthesis CL(a-13:0/a-25:0/i-24:0/a-13:0) (SMP45241); Cardiolipin Biosynthesis CL(a-13:0/a-25:0/i-24:0/a-15:0) (SMP45242); Cardiolipin Biosynthesis CL(a-13:0/a-25:0/i-24:0/a-17:0) (SMP45243); Cardiolipin Biosynthesis CL(a-13:0/a-25:0/i-24:0/a-21:0) (SMP45244); Cardiolipin Biosynthesis CL(a-13:0/a-25:0/i-24:0/a-25:0) (SMP45245); Cardiolipin Biosynthesis CL(a-13:0/a-25:0/i-24:0/i-12:0) (SMP45246); Cardiolipin Biosynthesis CL(a-13:0/a-25:0/i-24:0/i-13:0) (SMP45247); Cardiolipin Biosynthesis CL(a-13:0/a-25:0/i-24:0/i-14:0) (SMP45248); Cardiolipin Biosynthesis CL(a-13:0/a-25:0/i-24:0/i-15:0) (SMP45249); Cardiolipin Biosynthesis CL(a-13:0/a-25:0/i-24:0/i-16:0) (SMP45250); Cardiolipin Biosynthesis CL(a-13:0/a-25:0/i-24:0/i-17:0) (SMP45251); Cardiolipin Biosynthesis CL(a-13:0/a-25:0/i-24:0/i-18:0) (SMP45252); Cardiolipin Biosynthesis CL(a-13:0/a-25:0/i-24:0/i-19:0) (SMP45253); Cardiolipin Biosynthesis CL(a-13:0/a-25:0/i-24:0/i-20:0) (SMP45254); Cardiolipin Biosynthesis CL(a-13:0/a-25:0/i-24:0/i-21:0) (SMP45255); Cardiolipin Biosynthesis CL(a-13:0/a-25:0/i-24:0/i-22:0) (SMP45256); Cardiolipin Biosynthesis CL(a-13:0/a-25:0/i-24:0/i-24:0) (SMP45257); Cardiolipin Biosynthesis CL(a-13:0/i-12:0/18:2(9Z,11Z)/18:2(9Z,11Z)) (SMP45258); Cardiolipin Biosynthesis CL(a-13:0/i-12:0/18:2(9Z,11Z)/a-13:0) (SMP45259); Cardiolipin Biosynthesis CL(a-13:0/i-12:0/18:2(9Z,11Z)/a-15:0) (SMP45260); Cardiolipin Biosynthesis CL(a-13:0/i-12:0/18:2(9Z,11Z)/a-17:0) (SMP45261); Cardiolipin Biosynthesis CL(a-13:0/i-12:0/18:2(9Z,11Z)/a-21:0) (SMP45262); Cardiolipin Biosynthesis CL(a-13:0/i-12:0/18:2(9Z,11Z)/a-25:0) (SMP45263); Cardiolipin Biosynthesis CL(a-13:0/i-12:0/18:2(9Z,11Z)/i-12:0) (SMP45264); Cardiolipin Biosynthesis CL(a-13:0/i-12:0/18:2(9Z,11Z)/i-13:0) (SMP45265); Cardiolipin Biosynthesis CL(a-13:0/i-12:0/18:2(9Z,11Z)/i-14:0) (SMP45266); Cardiolipin Biosynthesis CL(a-13:0/i-12:0/18:2(9Z,11Z)/i-15:0) (SMP45267); Cardiolipin Biosynthesis CL(a-13:0/i-12:0/18:2(9Z,11Z)/i-16:0) (SMP45268); Cardiolipin Biosynthesis CL(a-13:0/i-12:0/18:2(9Z,11Z)/i-17:0) (SMP45269); Cardiolipin Biosynthesis CL(a-13:0/i-12:0/18:2(9Z,11Z)/i-18:0) (SMP45270); Cardiolipin Biosynthesis CL(a-13:0/i-12:0/18:2(9Z,11Z)/i-19:0) (SMP45271); Cardiolipin Biosynthesis CL(a-13:0/i-12:0/18:2(9Z,11Z)/i-20:0) (SMP45272); Cardiolipin Biosynthesis CL(a-13:0/i-12:0/18:2(9Z,11Z)/i-21:0) (SMP45273); Cardiolipin Biosynthesis CL(a-13:0/i-12:0/18:2(9Z,11Z)/i-22:0) (SMP45274); Cardiolipin Biosynthesis CL(a-13:0/i-12:0/18:2(9Z,11Z)/i-24:0) (SMP45275); Cardiolipin Biosynthesis CL(a-13:0/i-12:0/a-13:0/a-13:0) (SMP45276); Cardiolipin Biosynthesis CL(a-13:0/i-12:0/a-13:0/a-15:0) (SMP45277); Cardiolipin Biosynthesis CL(a-13:0/i-12:0/a-13:0/a-17:0) (SMP45278); Cardiolipin Biosynthesis CL(a-13:0/i-12:0/a-13:0/a-21:0) (SMP45279); Cardiolipin Biosynthesis CL(a-13:0/i-12:0/a-13:0/a-25:0) (SMP45280); Cardiolipin Biosynthesis CL(a-13:0/i-12:0/a-13:0/i-12:0) (SMP45281); Cardiolipin Biosynthesis CL(a-13:0/i-12:0/a-13:0/i-13:0) (SMP45282); Cardiolipin Biosynthesis CL(a-13:0/i-12:0/a-13:0/i-14:0) (SMP45283); Cardiolipin Biosynthesis CL(a-13:0/i-12:0/a-13:0/i-15:0) (SMP45284); Cardiolipin Biosynthesis CL(a-13:0/i-12:0/a-13:0/i-16:0) (SMP45285); Cardiolipin Biosynthesis CL(a-13:0/i-12:0/a-13:0/i-17:0) (SMP45286); Cardiolipin Biosynthesis CL(a-13:0/i-12:0/a-13:0/i-18:0) (SMP45287); Cardiolipin Biosynthesis CL(a-13:0/i-12:0/a-13:0/i-19:0) (SMP45288); Cardiolipin Biosynthesis CL(a-13:0/i-12:0/a-13:0/i-20:0) (SMP45289); Cardiolipin Biosynthesis CL(a-13:0/i-12:0/a-13:0/i-21:0) (SMP45290); Cardiolipin Biosynthesis CL(a-13:0/i-12:0/a-13:0/i-22:0) (SMP45291); Cardiolipin Biosynthesis CL(a-13:0/i-12:0/a-13:0/i-24:0) (SMP45292); Cardiolipin Biosynthesis CL(a-13:0/i-12:0/a-15:0/18:2(9Z,11Z)) (SMP45293); Cardiolipin Biosynthesis CL(a-13:0/i-12:0/a-15:0/a-13:0) (SMP45294); Cardiolipin Biosynthesis CL(a-13:0/i-12:0/a-15:0/a-15:0) (SMP45295); Cardiolipin Biosynthesis CL(a-13:0/i-12:0/a-15:0/a-17:0) (SMP45296); Cardiolipin Biosynthesis CL(a-13:0/i-12:0/a-15:0/a-21:0) (SMP45297); Cardiolipin Biosynthesis CL(a-13:0/i-12:0/a-15:0/a-25:0) (SMP45298); Cardiolipin Biosynthesis CL(a-13:0/i-12:0/a-15:0/i-12:0) (SMP63447); Cardiolipin Biosynthesis CL(a-13:0/i-12:0/a-15:0/i-13:0) (SMP45300); Cardiolipin Biosynthesis CL(a-13:0/i-12:0/a-15:0/i-14:0) (SMP45301); Cardiolipin Biosynthesis CL(a-13:0/i-12:0/a-15:0/i-15:0) (SMP45302); Cardiolipin Biosynthesis CL(a-13:0/i-12:0/a-15:0/i-16:0) (SMP45303); Cardiolipin Biosynthesis CL(a-13:0/i-12:0/a-15:0/i-17:0) (SMP45304); Cardiolipin Biosynthesis CL(a-13:0/i-12:0/a-15:0/i-18:0) (SMP45305); Cardiolipin Biosynthesis CL(a-13:0/i-12:0/a-15:0/i-19:0) (SMP45306); Cardiolipin Biosynthesis CL(a-13:0/i-12:0/a-15:0/i-20:0) (SMP45307); Cardiolipin Biosynthesis CL(a-13:0/i-12:0/a-15:0/i-21:0) (SMP45308); Cardiolipin Biosynthesis CL(a-13:0/i-12:0/a-15:0/i-22:0) (SMP45309); Cardiolipin Biosynthesis CL(a-13:0/i-12:0/a-15:0/i-24:0) (SMP45310); Cardiolipin Biosynthesis CL(a-13:0/i-12:0/a-17:0/18:2(9Z,11Z)) (SMP45311); Cardiolipin Biosynthesis CL(a-13:0/i-12:0/a-17:0/a-13:0) (SMP45312); Cardiolipin Biosynthesis CL(a-13:0/i-12:0/a-17:0/a-15:0) (SMP45313); Cardiolipin Biosynthesis CL(a-13:0/i-12:0/a-17:0/a-17:0) (SMP45314); Cardiolipin Biosynthesis CL(a-13:0/i-12:0/a-17:0/a-21:0) (SMP45315); Cardiolipin Biosynthesis CL(a-13:0/i-12:0/a-17:0/a-25:0) (SMP45316); Cardiolipin Biosynthesis CL(a-13:0/i-12:0/a-17:0/i-12:0) (SMP45317); Cardiolipin Biosynthesis CL(a-13:0/i-12:0/a-17:0/i-13:0) (SMP45318); Cardiolipin Biosynthesis CL(a-13:0/i-12:0/a-17:0/i-14:0) (SMP45319); Cardiolipin Biosynthesis CL(a-13:0/i-12:0/a-17:0/i-15:0) (SMP45320); Cardiolipin Biosynthesis CL(a-13:0/i-12:0/a-17:0/i-16:0) (SMP45321); Cardiolipin Biosynthesis CL(a-13:0/i-12:0/a-17:0/i-17:0) (SMP45322); Cardiolipin Biosynthesis CL(a-13:0/i-12:0/a-17:0/i-18:0) (SMP45323); Cardiolipin Biosynthesis CL(a-13:0/i-12:0/a-17:0/i-19:0) (SMP45324); Cardiolipin Biosynthesis CL(a-13:0/i-12:0/a-17:0/i-20:0) (SMP45325); Cardiolipin Biosynthesis CL(a-13:0/i-12:0/a-17:0/i-21:0) (SMP45326); Cardiolipin Biosynthesis CL(a-13:0/i-12:0/a-17:0/i-22:0) (SMP45327); Cardiolipin Biosynthesis CL(a-13:0/i-12:0/a-17:0/i-24:0) (SMP45328); Cardiolipin Biosynthesis CL(a-13:0/i-12:0/a-21:0/18:2(9Z,11Z)) (SMP45329); Cardiolipin Biosynthesis CL(a-13:0/i-12:0/a-21:0/a-13:0) (SMP45330); Cardiolipin Biosynthesis CL(a-13:0/i-12:0/a-21:0/a-15:0) (SMP45331); Cardiolipin Biosynthesis CL(a-13:0/i-12:0/a-21:0/a-17:0) (SMP45332); Cardiolipin Biosynthesis CL(a-13:0/i-12:0/a-21:0/a-21:0) (SMP45333); Cardiolipin Biosynthesis CL(a-13:0/i-12:0/a-21:0/a-25:0) (SMP45334); Cardiolipin Biosynthesis CL(a-13:0/i-12:0/a-21:0/i-12:0) (SMP45335); Cardiolipin Biosynthesis CL(a-13:0/i-12:0/a-21:0/i-13:0) (SMP45336); Cardiolipin Biosynthesis CL(a-13:0/i-12:0/a-21:0/i-14:0) (SMP45337); Cardiolipin Biosynthesis CL(a-13:0/i-12:0/a-21:0/i-15:0) (SMP45338); Cardiolipin Biosynthesis CL(a-13:0/i-12:0/a-21:0/i-16:0) (SMP45339); Cardiolipin Biosynthesis CL(a-13:0/i-12:0/a-21:0/i-17:0) (SMP45340); Cardiolipin Biosynthesis CL(a-13:0/i-12:0/a-21:0/i-19:0) (SMP45341); Cardiolipin Biosynthesis CL(a-13:0/i-12:0/a-21:0/i-20:0) (SMP45342); Cardiolipin Biosynthesis CL(a-13:0/i-12:0/a-21:0/i-21:0) (SMP45343); Cardiolipin Biosynthesis CL(a-13:0/i-12:0/a-21:0/i-22:0) (SMP45344); Cardiolipin Biosynthesis CL(a-13:0/i-12:0/a-21:0/i-24:0) (SMP45345); Cardiolipin Biosynthesis CL(a-13:0/i-12:0/a-25:0/18:2(9Z,11Z)) (SMP45346); Cardiolipin Biosynthesis CL(a-13:0/i-12:0/a-25:0/a-13:0) (SMP45347); Cardiolipin Biosynthesis CL(a-13:0/i-12:0/a-25:0/a-15:0) (SMP45348); Cardiolipin Biosynthesis CL(a-13:0/i-12:0/a-25:0/a-17:0) (SMP45349); Cardiolipin Biosynthesis CL(a-13:0/i-12:0/a-25:0/a-21:0) (SMP45350); Cardiolipin Biosynthesis CL(a-13:0/i-12:0/a-25:0/a-25:0) (SMP45351); Cardiolipin Biosynthesis CL(a-13:0/i-12:0/a-25:0/i-12:0) (SMP45352); Cardiolipin Biosynthesis CL(a-13:0/i-12:0/a-25:0/i-13:0) (SMP45353); Cardiolipin Biosynthesis CL(a-13:0/i-12:0/a-25:0/i-14:0) (SMP45354); Cardiolipin Biosynthesis CL(a-13:0/i-12:0/a-25:0/i-15:0) (SMP45355); Cardiolipin Biosynthesis CL(a-13:0/i-12:0/a-25:0/i-16:0) (SMP45356); Cardiolipin Biosynthesis CL(a-13:0/i-12:0/a-25:0/i-17:0) (SMP45357); Cardiolipin Biosynthesis CL(a-13:0/i-12:0/a-25:0/i-18:0) (SMP45358); Cardiolipin Biosynthesis CL(a-13:0/i-12:0/a-25:0/i-19:0) (SMP45359); Cardiolipin Biosynthesis CL(a-13:0/i-12:0/a-25:0/i-20:0) (SMP45360); Cardiolipin Biosynthesis CL(a-13:0/i-12:0/a-25:0/i-21:0) (SMP45361); Cardiolipin Biosynthesis CL(a-13:0/i-12:0/a-25:0/i-22:0) (SMP45362); Cardiolipin Biosynthesis CL(a-13:0/i-12:0/a-25:0/i-24:0) (SMP45363); Cardiolipin Biosynthesis CL(a-13:0/i-12:0/i-12:0/18:2(9Z,11Z)) (SMP45364); Cardiolipin Biosynthesis CL(a-13:0/i-12:0/i-12:0/a-13:0) (SMP45365); Cardiolipin Biosynthesis CL(a-13:0/i-12:0/i-12:0/a-15:0) (SMP45366); Cardiolipin Biosynthesis CL(a-13:0/i-12:0/i-12:0/a-17:0) (SMP45367); Cardiolipin Biosynthesis CL(a-13:0/i-12:0/i-12:0/a-21:0) (SMP45368); Cardiolipin Biosynthesis CL(a-13:0/i-12:0/i-12:0/a-25:0) (SMP45369); Cardiolipin Biosynthesis CL(a-13:0/i-12:0/i-12:0/i-12:0) (SMP45370); Cardiolipin Biosynthesis CL(a-13:0/i-12:0/i-12:0/i-13:0) (SMP45371); Cardiolipin Biosynthesis CL(a-13:0/i-12:0/i-12:0/i-14:0) (SMP45372); Cardiolipin Biosynthesis CL(a-13:0/i-12:0/i-12:0/i-15:0) (SMP45373); Cardiolipin Biosynthesis CL(a-13:0/i-12:0/i-12:0/i-16:0) (SMP45374); Cardiolipin Biosynthesis CL(a-13:0/i-12:0/i-12:0/i-17:0) (SMP45375); Cardiolipin Biosynthesis CL(a-13:0/i-12:0/i-12:0/i-18:0) (SMP45376); Cardiolipin Biosynthesis CL(a-13:0/i-12:0/i-12:0/i-19:0) (SMP45377); Cardiolipin Biosynthesis CL(a-13:0/i-12:0/i-12:0/i-20:0) (SMP45378); Cardiolipin Biosynthesis CL(a-13:0/i-12:0/i-12:0/i-21:0) (SMP45379); Cardiolipin Biosynthesis CL(a-13:0/i-12:0/i-12:0/i-22:0) (SMP45380); Cardiolipin Biosynthesis CL(a-13:0/i-12:0/i-12:0/i-24:0) (SMP45381); Cardiolipin Biosynthesis CL(a-13:0/i-12:0/i-13:0/18:2(9Z,11Z)) (SMP45382); Cardiolipin Biosynthesis CL(a-13:0/i-12:0/i-13:0/a-13:0) (SMP45383); Cardiolipin Biosynthesis CL(a-13:0/i-12:0/i-13:0/a-15:0) (SMP45384); Cardiolipin Biosynthesis CL(a-13:0/i-12:0/i-13:0/a-17:0) (SMP45385); Cardiolipin Biosynthesis CL(a-13:0/i-12:0/i-13:0/a-21:0) (SMP45386); Cardiolipin Biosynthesis CL(a-13:0/i-12:0/i-13:0/a-25:0) (SMP45387); Cardiolipin Biosynthesis CL(a-13:0/i-12:0/i-13:0/i-12:0) (SMP45388); Cardiolipin Biosynthesis CL(a-13:0/i-12:0/i-13:0/i-13:0) (SMP45389); Cardiolipin Biosynthesis CL(a-13:0/i-12:0/i-13:0/i-14:0) (SMP45390); Cardiolipin Biosynthesis CL(a-13:0/i-12:0/i-13:0/i-15:0) (SMP45391); Cardiolipin Biosynthesis CL(a-13:0/i-12:0/i-13:0/i-16:0) (SMP45392); Cardiolipin Biosynthesis CL(a-13:0/i-12:0/i-13:0/i-17:0) (SMP45393); Cardiolipin Biosynthesis CL(a-13:0/i-12:0/i-13:0/i-18:0) (SMP45394); Cardiolipin Biosynthesis CL(a-13:0/i-12:0/i-13:0/i-19:0) (SMP45395); Cardiolipin Biosynthesis CL(a-13:0/i-12:0/i-13:0/i-20:0) (SMP45396); Cardiolipin Biosynthesis CL(a-13:0/i-12:0/i-13:0/i-21:0) (SMP45397); Cardiolipin Biosynthesis CL(a-13:0/i-12:0/i-13:0/i-22:0) (SMP45398); Cardiolipin Biosynthesis CL(a-13:0/i-12:0/i-13:0/i-24:0) (SMP45399); Cardiolipin Biosynthesis CL(a-13:0/i-12:0/i-14:0/18:2(9Z,11Z)) (SMP45400); Cardiolipin Biosynthesis CL(a-13:0/i-12:0/i-14:0/a-13:0) (SMP45401); Cardiolipin Biosynthesis CL(a-13:0/i-12:0/i-14:0/a-15:0) (SMP45402)

Protein: Phosphatidate cytidylyltransferase 2 (gene CDS2, UniProt O95674, HMDBP00746, locus 20p13); also called CDP-DAG synthase 2, CDP-DG synthase 2, CDP-diacylglycerol synthase 2, CDP-diglyceride pyrophosphorylase 2, CDP-diglyceride synthase 2, CDS 2, CTP:phosphatidate cytidylyltransferase 2 (part 34 of 91)